One subsystem of Lactobacillus equigenerosi strain NRIC 0697 (Tjmoutinho/Lactobacillus), a genome-scale metabolic model of Limosilactobacillus equigenerosi: 38 reactions and 30 genes.
The model file names no subsystems; reactions are grouped by the subsystem or pathway that their identifiers have in BiGG, VMH, KEGG or MetaCyc, so a group may be only a fragment of its pathway.

1. ATP phosphohydrolase (protein-secreting), EC 3.6.1.15, 3.6.1.3, 3.6.1.5
   H2O + ATP -> ADP + Phosphate + H+  (cytosol)
   Genes: 417373_._4_._peg_._191

2. inosine:phosphate alpha-D-ribosyltransferase, EC 2.4.2.1, 2.4.2.15
   Phosphate + Inosine <-> HYXN + Ribose 1-phosphate  (cytosol)
   Genes: 417373_._4_._peg_._761

3. IMP:diphosphate phospho-D-ribosyltransferase, EC 2.4.2.8
   PRPP + HYXN -> PPi + H+ + IMP  (cytosol)
   Genes: 417373_._4_._peg_._1021 or 417373_._4_._peg_._1069

4. IMP:L-aspartate ligase (GDP-forming), EC 6.3.4.4
   GTP + L-Aspartate + IMP -> Phosphate + GDP + 2 H+ + Adenylosuccinate  (cytosol)
   Genes: 417373_._4_._peg_._43

5. N6-(1,2-dicarboxyethyl)AMP AMP-lyase (fumarate-forming), EC 4.3.2.2
   Adenylosuccinate <-> AMP + Fumarate  (cytosol)
   Genes: 417373_._4_._peg_._5 or 417373_._4_._peg_._5

6. 1-(5'-Phosphoribosyl)-5-amino-4-(N-succinocarboxamide)-imidazole AMP-lyase, EC 4.3.2.2
   SAICAR <-> H+ + Fumarate + AICAR  (cytosol)
   Genes: 417373_._4_._peg_._5 or 417373_._4_._peg_._5

7. Inosine ribohydrolase, EC 3.2.2.1, 3.2.2.2, 3.2.2.8
   H2O + Inosine <-> D-Ribose + HYXN  (cytosol)
   Genes: 417373_._4_._peg_._158 or 417373_._4_._peg_._224

8. Adenosine ribohydrolase, EC 3.2.2.1, 3.2.2.7, 3.2.2.8
   H2O + Adenosine <-> D-Ribose + Adenine  (cytosol)
   Genes: 417373_._4_._peg_._158 or 417373_._4_._peg_._224

9. Xanthosine ribohydrolase, EC 3.2.2.1, 3.2.2.8
   H2O + Xanthosine <-> D-Ribose + XAN  (cytosol)
   Genes: 417373_._4_._peg_._158 or 417373_._4_._peg_._224

10. Guanosine ribohydrolase, EC 3.2.2.1, 3.2.2.8
   H2O + Guanosine <-> D-Ribose + Guanine  (cytosol)
   Genes: 417373_._4_._peg_._158 or 417373_._4_._peg_._224

11. guanosine:phosphate alpha-D-ribosyltransferase, EC 2.4.2.1, 2.4.2.15
   Phosphate + Guanosine <-> Guanine + Ribose 1-phosphate  (cytosol)
   Genes: 417373_._4_._peg_._761

12. GMP:diphosphate 5-phospho-alpha-D-ribosyltransferase, EC 2.4.2.22, 2.4.2.7, 2.4.2.8
   PRPP + Guanine -> PPi + H+ + GMP  (cytosol)
   Genes: 417373_._4_._peg_._1021 or 417373_._4_._peg_._1069

13. inosine-5'-phosphate:NADP+ oxidoreductase (aminating), EC 1.6.6.8, 1.7.1.7
   NADPH + 2 H+ + GMP -> NADP + NH3 + IMP  (cytosol)
   Genes: 417373_._4_._peg_._301

14. ATP:GMP phosphotransferase, EC 2.7.4.8
   ATP + H+ + GMP <-> ADP + GDP  (cytosol)
   Genes: 417373_._4_._peg_._520 or 417373_._4_._peg_._520

15. Deoxyguanosine:orthophosphate ribosyltransferase, EC 2.4.2.1, 2.4.2.4
   Phosphate + Deoxyguanosine <-> Guanine + deoxyribose-1-phosphate  (cytosol)
   Genes: 417373_._4_._peg_._761

16. Deoxyadenosine:orthophosphate ribosyltransferase, EC 2.4.2.1
   Phosphate + Deoxyadenosine <-> Adenine + deoxyribose-1-phosphate  (cytosol)
   Genes: 417373_._4_._peg_._761

17. AMP:diphosphate phospho-D-ribosyltransferase, EC 2.4.2.7, 2.4.2.8
   PRPP + Adenine -> PPi + AMP + H+  (cytosol)
   Genes: 417373_._4_._peg_._1526

18. Adenosine:phosphate alpha-D-ribosyltransferase, EC 2.4.2.1
   Phosphate + Adenosine <-> Adenine + Ribose 1-phosphate  (cytosol)
   Genes: 417373_._4_._peg_._761

19. urate-3-ribonucleoside:phosphate D-ribosyltransferase, EC 2.4.2.16
   Phosphate + Urate-3-ribonucleoside <-> Urate + Ribose 1-phosphate  (cytosol)
   Genes: 417373_._4_._peg_._659

20. Xanthosine:orthophosphate ribosyltransferase, EC 2.4.2.-, 2.4.2.1
   Phosphate + Xanthosine <-> XAN + Ribose 1-phosphate  (cytosol)
   Genes: 417373_._4_._peg_._761

21. XMP:pyrophosphate phosphoribosyltransferase, EC 2.4.2.22, 2.4.2.8
   PRPP + XAN -> PPi + H+ + XMP  (cytosol)
   Genes: (417373_._4_._peg_._1021 or 417373_._4_._peg_._1069) or 417373_._4_._peg_._666

22. Deoxyinosine:orthophosphate ribosyltransferase, EC 2.4.2.1, 2.4.2.4
   Phosphate + Deoxyinosine <-> HYXN + deoxyribose-1-phosphate  (cytosol)
   Genes: 417373_._4_._peg_._761

23. guanosine-3',5'-bis(diphosphate) 3'-diphosphohydrolase, EC 3.1.7.2
   H2O + Guanosine 3',5'-bis(diphosphate) -> PPi + GDP  (cytosol)
   Genes: 417373_._4_._peg_._1395

24. ATP:AMP phosphotransferase, EC 2.7.4.3
   ATP + AMP + H+ <-> 2 ADP  (cytosol)
   Genes: 417373_._4_._peg_._380

25. ATP:deoxyguanosine 5'-phosphotransferase, EC 2.7.1.113
   ATP + Deoxyguanosine <-> ADP + H+ + dGMP  (cytosol)
   Genes: (417373_._4_._peg_._221 and 417373_._4_._peg_._221) or 417373_._4_._peg_._221

26. ATP:(d)GMP phosphotransferase, EC 2.7.4.12, 2.7.4.8
   ATP + H+ + dGMP <-> ADP + dGDP  (cytosol)
   Genes: 417373_._4_._peg_._520 or 417373_._4_._peg_._520

27. ADPribose ribophosphohydrolase, EC 3.6.1.-, 3.6.1.13, 3.6.1.21
   H2O + ADPribose -> AMP + 2 H+ + ribose-5-phosphate  (cytosol)
   Genes: 417373_._4_._peg_._1103

28. ATP:deoxyadenosine 5'-phosphotransferase, EC 2.7.1.76
   ATP + Deoxyadenosine <-> ADP + H+ + dAMP  (cytosol)
   Genes: 417373_._4_._peg_._221 and 417373_._4_._peg_._221

29. ATP:dAMP phosphotransferase, EC 2.7.4.11, 2.7.4.3
   ATP + H+ + dAMP <-> ADP + dADP  (cytosol)
   Genes: 417373_._4_._peg_._380

30. 2'-Deoxyadenosine 5'-diphosphate:oxidized-thioredoxin 2'-oxidoreductase, EC 1.17.4.1
   ADP + trdrd -> H2O + dADP + trdox  (cytosol)
   Genes: 417373_._4_._peg_._133 and 417373_._4_._peg_._246 and 417373_._4_._peg_._247

31. ATP:GTP 3'-diphosphotransferase, EC 2.7.6.5
   ATP + GTP <-> AMP + 2 H+ + Guanosine 5'-triphosphate,3'-diphosphate  (cytosol)
   Genes: 417373_._4_._peg_._1395 or (417373_._4_._peg_._1077 or 417373_._4_._peg_._197)

32. Urea amidohydrolase, EC 3.5.1.5
   H2O + 2 H+ + Urea -> CO2 + 2 NH3  (cytosol)
   Genes: (417373_._4_._peg_._746 and 417373_._4_._peg_._747 and 417373_._4_._peg_._748) or (417373_._4_._peg_._743 and 417373_._4_._peg_._744)

33. ATP:adenosine 5'-phosphotransferase, EC 2.7.1.20, 2.7.1.74
   ATP + Adenosine <-> ADP + AMP + H+  (cytosol)
   Genes: 417373_._4_._peg_._1372

34. 2'-Deoxyguanosine 5'-diphosphate:oxidized-thioredoxin 2'-oxidoreductase, EC 1.17.4.1
   GDP + trdrd -> H2O + dGDP + trdox  (cytosol)
   Genes: 417373_._4_._peg_._133 and 417373_._4_._peg_._246 and 417373_._4_._peg_._247

35. ATP:carbamate phosphotransferase, EC 2.7.2.2
   ATP + CO2 + NH3 <-> ADP + 2 H+ + Carbamoylphosphate  (cytosol)
   Genes: 417373_._4_._peg_._427

36. 5-Hydroxyisourate amidohydrolase, EC 3.5.2.17
   H2O + 5-Hydroxyisourate -> H+ + 5-Hydroxy-2-oxo-4-ureido-2,5-dihydro-1H-imidazole-5-carboxylate  (cytosol)
   Genes: 417373_._4_._peg_._567

37. rxn04457
   5-Hydroxy-2-oxo-4-ureido-2,5-dihydro-1H-imidazole-5-carboxylate -> CO2 + (R)-Allantoin  (cytosol)

38. dGTP triphosphohydrolase, EC 3.1.5.1
   Deoxyguanosine + Triphosphate -> H2O + dGTP  (cytosol)

Genes: 417373_._4_._peg_._1021, 417373_._4_._peg_._1069, 417373_._4_._peg_._191, 417373_._4_._peg_._761, 417373_._4_._peg_._5, 417373_._4_._peg_._1395, 417373_._4_._peg_._301, 417373_._4_._peg_._380, 417373_._4_._peg_._221, 417373_._4_._peg_._158, 417373_._4_._peg_._224, 417373_._4_._peg_._1526, 417373_._4_._peg_._43, 417373_._4_._peg_._520, 417373_._4_._peg_._666, 417373_._4_._peg_._1103, 417373_._4_._peg_._659, 417373_._4_._peg_._133, 417373_._4_._peg_._246, 417373_._4_._peg_._247, 417373_._4_._peg_._1077, 417373_._4_._peg_._197, 417373_._4_._peg_._746, 417373_._4_._peg_._747, 417373_._4_._peg_._748, 417373_._4_._peg_._743, 417373_._4_._peg_._744, 417373_._4_._peg_._1372, 417373_._4_._peg_._427, 417373_._4_._peg_._567

Subsystem: Purine metabolism